A KEGG organism pathway
Organism: Sphingomonas xanthus (Prokaryotes > Bacteria > Alphaproteobacteria > Sphingomonas)
The steps and any description are KEGG's general ones. This genome's genes are matched to them by orthology.

[Reactions]
* 2-Hydroxymuconate <=> gamma-Oxalocrotonate (R03966, EC 5.3.2.6). Catalysed by 4-oxalocrotonate tautomerase: FMM02_00310.
* 2-Hydroxy-5-methyl-cis,cis-muconate <=> 2-Oxo-5-methyl-cis-muconate (R05389, EC 5.3.2.6). Catalysed by 4-oxalocrotonate tautomerase: FMM02_00310.
* 5-Carboxymethyl-2-hydroxymuconate <=> 5-Carboxy-2-oxohept-3-enedioate (R04379, EC 5.3.3.10). Catalysed by 5-carboxymethyl-2-hydroxymuconate isomerase: FMM02_00350.
* 3,4-Dihydroxybenzoate => 3-Carboxy-cis,cis-muconate. 3,4-Dihydroxybenzoate + Oxygen <=> 3-Carboxy-cis,cis-muconate (R01631, EC 1.13.11.3). Catalysed by protocatechuate 3,4-dioxygenase, beta subunit: FMM02_05195.
* 1-Hydroxymethylnaphthalene => 1-Naphthaldehyde. 1-Hydroxymethylnaphthalene + NAD+ <=> 1-Naphthaldehyde + NADH + H+ (R06917, EC 1.1.1.1). Catalysed by S-(hydroxymethyl)glutathione dehydrogenase / alcohol dehydrogenase: FMM02_07385.
* (2-Naphthyl)methanol => 2-Naphthaldehyde. (2-Naphthyl)methanol + NAD+ <=> 2-Naphthaldehyde + NADH + H+ (R06927, EC 1.1.1.1). Catalysed by S-(hydroxymethyl)glutathione dehydrogenase / alcohol dehydrogenase: FMM02_07385.

The pathway described above: Degradation of aromatic compounds - Sphingomonas xanthus
KEGG pathway sxa01220
Class: Pathway map
